One subsystem of filtered-Reactions.tbl (DriesClose/Validation-PaRMMoSaHN), a genome-scale metabolic model of an organism or community that the file does not name: 4 reactions and 1 gene.

1. rxn03391, EC 2.1.1.201
   S-Adenosyl-L-methionine + 2-Hexaprenyl-6-methoxy-1,4-benzoquinone => H+ + S-Adenosyl-homocysteine + 2-Hexaprenyl-3-methyl-6-methoxy-1,4-benzoquinone  (cytosol)
   Genes: MAHDIM_09405

2. rxn03397_c0, EC 2.1.1.201
   S-Adenosyl-L-methionine + 2-Octaprenyl-6-methoxy-1,4-benzoquinone => H+ + S-Adenosyl-homocysteine + 2-Octaprenyl-3-methyl-6-methoxy-1,4-benzoquinone  (cytosol)
   Genes: MAHDIM_09405

3. 2-Octaprenyl-6-methoxy-benzoquinol methylase, EC 2.1.1.201
   S-Adenosyl-L-methionine + 2-Octaprenyl-6-methoxy-1,4-benzoquinol => H+ + S-Adenosyl-homocysteine + 2-Octaprenyl3-methyl-6-methoxy- 1,4-benzoquinol  (cytosol)
   Genes: MAHDIM_09405

4. R08774, EC 2.1.1.201
   S-Adenosyl-L-methionine + 2-Polyprenyl-6-methoxy-1,4-benzoquinone => H+ + S-Adenosyl-homocysteine + 2-Polyprenyl-3-methyl-6-methoxy-1,4-benzoquinone  (cytosol)
   Genes: MAHDIM_09405

Subsystem: ubiquinol-9 biosynthesis (prokaryotic)